GCA_042849935.1 (dienerlab/2026_strain_course): L-isoleucine biosynthesis IV
Organism: an organism or community that the file does not name
15 reactions and 7 genes.

1. L-Leucine:2-oxoglutarate aminotransferase, EC 2.6.1.42
   2-Oxoglutarate + L-Leucine <=> L-Glutamate + 4MOP  (cytosol)
   Genes: BAABZL010000001_1_5141

2. L-Valine:2-oxoglutarate aminotransferase, EC 2.6.1.42
   2-Oxoglutarate + L-Valine <=> L-Glutamate + 3-Methyl-2-oxobutanoate  (cytosol)
   Genes: BAABZL010000001_1_5141

3. L-Isoleucine:2-oxoglutarate aminotransferase, EC 2.6.1.42
   2-Oxoglutarate + L-Isoleucine <=> L-Glutamate + 3MOP  (cytosol)
   Genes: BAABZL010000001_1_5141

4. 2,3-Dihydroxy-3-methylbutanoate hydro-lyase, EC 4.2.1.9
   2,3-Dihydroxy-isovalerate => H2O + 3-Methyl-2-oxobutanoate  (cytosol)
   Genes: BAABZL010000001_1_1020 or BAABZL010000001_1_2177 or BAABZL010000001_1_5210 or BAABZL010000001_1_889

5. (R)-2,3-Dihydroxy-3-methylbutanoate hydro-lyase, EC 4.2.1.9
   (2R)-2,3-dihydroxy-3-methylbutanoate => H2O + 3-Methyl-2-oxobutanoate  (cytosol)
   Genes: BAABZL010000001_1_1020 or BAABZL010000001_1_2177 or BAABZL010000001_1_5210 or BAABZL010000001_1_889

6. pyruvate:pyruvate acetaldehydetransferase (decarboxylating), EC 2.2.1.6
   H+ + 2 Pyruvate => CO2 + ALCTT  (cytosol)
   Genes: BAABZL010000001_1_1021

7. 2-Acetolactate pyruvate-lyase (carboxylating), EC 2.2.1.6
   ALCTT + TPP <=> Pyruvate + 2-Hydroxyethyl-ThPP  (cytosol)
   Genes: BAABZL010000001_1_1021

8. pyruvate:thiamin diphosphate acetaldehydetransferase (decarboxylating), EC 2.2.1.6
   H+ + Pyruvate + TPP => CO2 + 2-Hydroxyethyl-ThPP  (cytosol)
   Genes: BAABZL010000001_1_1021

9. (S)-2-Aceto-2-hydroxybutanoate pyruvate-lyase (carboxylating), EC 2.2.1.6
   2-Hydroxyethyl-ThPP + 2-Oxobutyrate <=> TPP + 2-Aceto-2-hydroxybutanoate  (cytosol)
   Genes: BAABZL010000001_1_1021

10. (S)-2-Acetolactate pyruvate-lyase (carboxylating), EC 2.2.1.6
   TPP + (2S)-2-hydroxy-2-methyl-3-oxobutanoate <=> Pyruvate + 2-Hydroxyethyl-ThPP  (cytosol)
   Genes: BAABZL010000001_1_1021

11. pyruvate:2-oxobutanoate acetaldehydetransferase (decarboxylating), EC 2.2.1.6
   H+ + Pyruvate + 2-Oxobutyrate => CO2 + 2-Aceto-2-hydroxybutanoate  (cytosol)
   Genes: BAABZL010000001_1_1021

12. ketol-acid reductoisomerase (2-Acetolactate), EC 1.1.1.86
   H+ + NADPH + 2-Aceto-2-hydroxybutanoate <=> NADP + 2,3-Dihydroxy-3-methylvalerate  (cytosol)
   Genes: BAABZL010000001_1_3597

13. (R)-2,3-Dihydroxy-3-methylpentanoate hydro-lyase, EC 4.2.1.9
   2,3-Dihydroxy-3-methylvalerate => H2O + 3MOP  (cytosol)
   Genes: BAABZL010000001_1_1020 or BAABZL010000001_1_2177 or BAABZL010000001_1_5210 or BAABZL010000001_1_889

14. dihydroxy-acid dehydratase (2,3-dihydroxy-3-methylpentanoate), EC 4.2.1.9
   2,3-Dihydroxy-3-methylvalerate => H2O + (R)-2-Oxo-3-methylpentanoate  (cytosol)
   Genes: BAABZL010000001_1_1020 or BAABZL010000001_1_2177 or BAABZL010000001_1_5210 or BAABZL010000001_1_889

15. pyruvate:pyruvate acetaldehydetransferase (decarboxylating), EC 2.2.1.6
   H+ + 2 Pyruvate => CO2 + (2S)-2-hydroxy-2-methyl-3-oxobutanoate  (cytosol)
   Genes: BAABZL010000001_1_1021